169435.91 (emmamglass/ProbioticsAndWomensHealth): genome-scale metabolic model of Anaerotruncus colihominis
File 169435.91.sbml in the GitHub repository emmamglass/ProbioticsAndWomensHealth.

The model has 1080 reactions, 1131 metabolites and 971 genes. Metabolites by compartment: cytosol 1082, extracellular 49.
The model file names no subsystems; reactions are grouped by the subsystem or pathway that their identifiers have in BiGG, VMH, KEGG or MetaCyc, so a group may be only a fragment of its pathway.

Subsystems (reactions, genes):
- Reactions with no subsystem: 101, 118
- Purine metabolism: 83, 100
- Pyrimidine metabolism: 70, 58
- Exchange and demand reactions: 50, 0
- Transport: 43, 0
- Porphyrin and chlorophyll metabolism: 39, 41
- Fatty acid biosynthesis: 34, 8
- Glycolysis / Gluconeogenesis: 28, 63
- Cysteine and methionine metabolism: 27, 43
- Arginine and proline metabolism: 25, 30
- Nicotinate and nicotinamide metabolism: 25, 33
- Glycine, serine and threonine metabolism: 23, 30
- Pentose phosphate pathway: 18, 55
- Alanine, aspartate and glutamate metabolism: 17, 23
- Phenylalanine, tyrosine and tryptophan biosynthesis: 17, 20
- Fructose and mannose metabolism: 16, 25
- Amino sugar and nucleotide sugar metabolism: 16, 21
- Methane metabolism: 14, 21
- Lysine biosynthesis: 14, 28
- One carbon pool by folate: 14, 9
- Terpenoid backbone biosynthesis: 14, 10
- Pentose and glucuronate interconversions: 13, 30
- Galactose metabolism: 12, 16
- Glycerophospholipid metabolism: 12, 15
- Valine, leucine and isoleucine degradation: 12, 8
- Pantothenate and CoA biosynthesis: 11, 14
- Histidine metabolism: 11, 13
- Pyruvate metabolism: 11, 18
- Butanoate metabolism: 10, 8
- Vitamin B6 metabolism: 10, 7
- Starch and sucrose metabolism: 10, 13
- Glyoxylate and dicarboxylate metabolism: 9, 24
- Citrate cycle (TCA cycle): 9, 14
- Tryptophan metabolism: 9, 11
- Drug metabolism - other enzymes: 9, 13
- Valine, leucine and isoleucine biosynthesis: 9, 11
- Folate biosynthesis: 9, 10
- Selenocompound metabolism: 8, 23
- Phenylalanine metabolism: 8, 16
- Peptidoglycan biosynthesis: 8, 9
- Streptomycin biosynthesis: 8, 22
- Thiamine metabolism: 8, 10
- Propanoate metabolism: 8, 19
- Fatty Acid Degradation: 7, 10
- Nitrogen metabolism: 7, 14
- Lipopolysaccharide biosynthesis: 7, 5
- Ubiquinone and other terpenoid-quinone biosynthesis: 7, 9
- Sulfur metabolism: 6, 9
- Glucosinolate biosynthesis: 6, 2
- Aminobenzoate degradation: 5, 8
- Glycerolipid metabolism: 5, 8
- Ascorbate and aldarate metabolism: 5, 4
- Cyanoamino acid metabolism: 5, 5
- Tyrosine metabolism: 4, 9
- C5-Branched dibasic acid metabolism: 4, 3
- Inositol phosphate metabolism: 4, 7
- Riboflavin metabolism: 4, 9
- D-Glutamine and D-glutamate metabolism: 4, 4
- Benzoate degradation: 4, 3
- Monoterpenoid biosynthesis: 4, 1
- Styrene degradation: 3, 5
- Chloroalkane and chloroalkene degradation: 3, 10
- D-Alanine metabolism: 3, 4
- Drug metabolism - cytochrome P450: 3, 2
- fatty acid beta-oxidation II (peroxisome): 3, 4
- Biotin metabolism: 3, 3
- Naphthalene degradation: 2, 4
- molybdenum cofactor biosynthesis: 2, 10
- Carbon fixation in photosynthetic organisms: 2, 10
- N-Glycan biosynthesis: 2, 7
- Chlorocyclohexane and chlorobenzene degradation: 2, 2
- Taurine and hypotaurine metabolism: 2, 4
- Phosphonate and phosphinate metabolism: 2, 2
- Atrazine degradation: 2, 1
- Carbon fixation pathways in prokaryotes: 2, 2
- Polycyclic aromatic hydrocarbon degradation: 2, 1
- Limonene and pinene degradation: 2, 2
- beta-Alanine metabolism: 2, 3
- Xylene degradation: 2, 1
- Glutathione metabolism: 2, 1
- Lysine degradation: 2, 1
- D-Arginine and D-ornithine metabolism: 2, 1
- capsaicin biosynthesis: 2, 0
- glycerol degradation V: 1, 12
- superpathway of (Kdo)2-lipid A biosynthesis: 1, 2
- Ether lipid metabolism: 1, 2
- Sphingolipid metabolism: 1, 1
- Steroid hormone biosynthesis: 1, 1
- Metabolism of xenobiotics by cytochrome P450: 1, 2
- Retinol metabolism: 1, 2
- beta-alanine biosynthesis II: 1, 3
- cyanate degradation: 1, 2
- Biosynthesis of unsaturated fatty acids: 1, 2
- pyruvate fermentation to acetate and lactate I: 1, 1
- superpathway of cytosolic glycolysis (plants), pyruvate dehydrogenase and TCA cycle: 1, 1
- S-methyl-5'-thioadenosine degradation III: 1, 2
- Phenylpropanoid biosynthesis: 1, 3
- Biosynthesis of ansamycins: 1, 9
- Fatty acid elongation: 1, 1
- citrate lyase activation: 1, 1
- 4-hydroxyphenylacetate degradation: 1, 2
- Caprolactam degradation: 1, 1
- superpathway of seleno-compound metabolism: 1, 2
- Butirosin and neomycin biosynthesis: 1, 1
- Glycosphingolipid biosynthesis - ganglio series: 1, 1
- acetyl-CoA fermentation to butanoate II: 1, 1
- ribose phosphorylation: 1, 1
- Polyketide sugar unit biosynthesis: 1, 1
- L-methionine biosynthesis IV (archaea): 1, 0
- enterobacterial common antigen biosynthesis: 1, 0
- nitrite-dependent anaerobic methane oxidation: 1, 0
- 4-aminophenol degradation: 1, 0
- L-lysine biosynthesis I: 1, 0
- nitrate reduction I (denitrification): 1, 0
- L-leucine degradation I: 1, 0
- rubber biosynthesis: 1, 0
- iron reduction and absorption: 1, 0
- poly(ribitol phosphate) wall teichoic acid biosynthesis I (B. subtilis): 1, 0
- oleoresin monoterpene volatiles biosynthesis: 1, 0
- mevalonate pathway II (archaea): 1, 0
- 1,3-propanediol biosynthesis (engineered): 1, 0

Biomass reaction Biomass Reaction: 0.4 Protein biosynthesis + 0.15 RNA transcription + 0.05 DNA replication + 0.05 Lipid + 0.2 Cell Wall polymer + 0.2 Cofactor Pool + 20 H2O + 20 ATP => Biomass + 20 ADP + 20 Phosphate